Path2Models BMID000000140631: Phenylalanine metabolism
Organism: Blattabacterium sp. subsp. Periplaneta americana (strain BPLAN)
4 reactions and 2 genes.
The model assigns no subsystems; reactions are grouped by the KEGG pathway of their KEGG reaction, so a group may be only a fragment of its pathway. Arrows are two-way because the pipeline did not curate directions.

1. L-Phenylalanine:2-oxoglutarate aminotransferase (MNXR32168_i), EC 2.6.1.1, 2.6.1.24, 2.6.1.42, 2.6.1.5, 2.6.1.57, 2.6.1.58, 2.6.1.60, 2.6.1.7, 2.6.1.9
   2-oxoglutarate + L-phenylalanine ⇌ keto-phenylpyruvate + L-glutamate  (intracellular)
   Genes: BPLAN_205 or BPLAN_285

2. L-phenylalanine:NAD+ oxidoreductase (deaminating) (MNXR7121_i), EC 1.4.1.20, 1.4.1.9
   H2O + NAD(+) + L-phenylalanine ⇌ H(+) + NADH(2-) + NH4(+) + keto-phenylpyruvate  (intracellular)
   Genes: BPLAN_205 or BPLAN_285

3. L-Phenylalanine:oxygen oxidoreductase (deaminating) (MNXR10200_i), EC 1.4.3.2
   H2O + dioxygen + L-phenylalanine ⇌ NH4(+) + keto-phenylpyruvate + hydrogen peroxide  (intracellular)
   Genes: BPLAN_205 or BPLAN_285

4. L-phenylalanine:pyruvate aminotransferase (MNXR8072_i), EC 2.6.1.58
   pyruvate + L-phenylalanine ⇌ keto-phenylpyruvate + L-alanine zwitterion  (intracellular)
   Genes: BPLAN_205 or BPLAN_285

Genes: BPLAN_205, BPLAN_285